EMBL GEMs Flavonifractor plautii YL31: Methylglyoxal Metabolism
Organism: Flavonifractor plautii YL31
5 reactions and 4 genes.
The model file names no subsystems; reactions are grouped by the subsystem or pathway that their identifiers have in BiGG, VMH, KEGG or MetaCyc, so a group may be only a fragment of its pathway.

reaction | equation | compartment | EC | gene rule | PMID
Methylglyoxal synthase | Dihydroxyacetone phosphate -> Methylglyoxal + Phosphate | cytosol | 4.2.3.3 | WP_065533700.1 (can also be spontaneous) | -
Aldose reductase (methylglyoxal) | H+ + Methylglyoxal + NADPH -> Acetol + NADP+ | cytosol | 1.1.1.- | - | -
D-Lactaldehyde:NAD+ 1-oxidoreductase | H+ + Methylglyoxal + NADH -> D-Lactaldehyde + NAD+ | cytosol | 1.1.1.79 | WP_065533738.1 | -
Lactoylglutathione lyase | Reduced glutathione + Methylglyoxal -> (R)-S-Lactoylglutathione | cytosol | 4.4.1.5 | GXM20_RS18950 [WP_007488910_1] | -
Hydroxyacylglutathione hydrolase | H2O + (R)-S-Lactoylglutathione -> Reduced glutathione + H+ + D-Lactate | cytosol | 3.1.2.6 | WP_065535646.1 | -